One subsystem of 1263019.0 (lanl/friendlyNets), a genome-scale metabolic model of Firmicutes bacterium CAG:341: 3 reactions and 2 genes.
The model file names no subsystems; reactions are grouped by the subsystem or pathway that their identifiers have in BiGG, VMH, KEGG or MetaCyc, so a group may be only a fragment of its pathway.

reaction | equation | compartment | EC | gene rule | PMID
ATP:D-fructose-6-phosphate 1-phosphotransferase | D-fructose-6-phosphate + ATP → D-fructose-1,6-bisphosphate + ADP + H+ | cytosol | 2.7.1.11 | CDD64358.1 | -
D-fructose-1,6-bisphosphate D-glyceraldehyde-3-phosphate-lyase (glycerone-phosphate-forming) | D-fructose-1,6-bisphosphate ⇌ Glycerone-phosphate + Glyceraldehyde3-phosphate | cytosol | 4.1.2.13 | CDD63623.1 | -
S-(hydroxymethyl)glutathione synthase | Formaldehyde + GSH ⇌ S-(Hydroxymethyl)glutathione | cytosol | 4.4.1.22 | - | -

Subsystem: Methane metabolism